KBase model GCF_001767275.1: Porphyrin and chlorophyll metabolism
Organism: Pediococcus acidilactici
18 reactions and 2 genes.
The model file names no subsystems; reactions are grouped by the subsystem or pathway that their identifiers have in BiGG, VMH, KEGG or MetaCyc, so a group may be only a fragment of its pathway.

1. L-Glutamate:tRNA(Glu) ligase (AMP-forming), EC 6.1.1.17, 6.1.1.24
   ATP + L-Glutamate + tRNA-Glu => PPi + AMP + H+ + L-Glutamyl-tRNA-Glu  (cytosol)
   Genes: A4V11_RS04915
   KEGG R05578

2. 5-aminolevulinate hydro-lyase (adding 5-aminolevulinate and cyclizing; porphobilinogen-forming), EC 4.2.1.24
   2 5-Aminolevulinate => 2 H2O + H+ + Porphobilinogen  (cytosol)
   KEGG R00036

3. porphobilinogen:(4-[2-carboxyethyl]-3-[carboxymethyl]pyrrol-2-yl)methyltransferase (hydrolysing), EC 2.5.1.61, 4.3.1.8
   H2O + 4 Porphobilinogen => 4 NH3 + Hydroxymethylbilane  (cytosol)
   KEGG R00084

4. Hydroxymethylbilane hydro-lyase(cyclizing), EC 4.2.1.75
   Hydroxymethylbilane => H2O + UroporphyrinogenIII  (cytosol)
   KEGG R03165

5. Uroporphyrinogen-III carboxy-lyase, EC 4.1.1.37
   4 H+ + UroporphyrinogenIII => 4 CO2 + CoproporphyrinogenIII  (cytosol)
   KEGG R03197

6. Coproporphyrinogen:oxygen oxidoreductase(decarboxylating), EC 1.3.3.3
   O2 + 2 H+ + CoproporphyrinogenIII => 2 H2O + 2 CO2 + ProtoporphyrinogenIX  (cytosol)
   KEGG R03220

7. Protoporphyrinogen-IX:oxygen oxidoreductase, EC 1.3.3.4
   3 O2 + 2 ProtoporphyrinogenIX => 6 H2O + 2 Protoporphyrin  (cytosol)
   KEGG R03222

8. protoheme ferro-lyase (protoporphyrin-forming), EC 4.99.1.1
   Protoporphyrin + Fe2+ => Heme + 2 H+  (cytosol)
   KEGG R00310

9. S-Adenosyl-L-methionine:uroporphyrin-III C-methyltransferase, EC 2.1.1.107
   2 S-Adenosyl-L-methionine + UroporphyrinogenIII => 2 S-Adenosyl-homocysteine + H+ + Precorrin 2  (cytosol)
   KEGG R03194

10. S-Adenosyl-L-methionine:uroporphyrin-III C-methyltransferase, EC 1.3.1.76
   NAD + Precorrin 2 => NADH + 2 H+ + Sirohydrochlorin  (cytosol)
   KEGG R03947

11. S-Adenosyl-L-methionine:uroporphyrin-III C-methyltransferase, EC 4.99.1.4
   Sirohydrochlorin + Fe2+ => 2 H+ + Siroheme  (cytosol)
   KEGG R02864

12. ATP:cobinamide Cobeta-adenosyltransferase, EC 2.5.1.17
   ATP + H+ + Cobinamide => Triphosphate + Adenosyl cobinamide  (cytosol)
   KEGG R07268

13. Adenosyl cobinamide kinase, EC 2.7.1.156
   ATP + Adenosyl cobinamide => ADP + H+ + Adenosyl cobinamide phosphate  (cytosol)
   KEGG R05221

14. Adenosyl cobinamide phosphate guanyltransferase, EC 2.7.7.62
   GTP + Adenosyl cobinamide phosphate => PPi + H+ + Adenosylcobinamide-GDP  (cytosol)
   KEGG R05222

15. Adenosylcobalamin 5'-phosphate synthase, EC 2.7.8.26
   alpha-Ribazole + Adenosylcobinamide-GDP => H+ + GMP + Calomide  (cytosol)
   KEGG R05223

16. Nicotinate-nucleotide:dimethylbenzimidazole phospho-D-ribosyltransferase, EC 2.4.2.21
   Nicotinate ribonucleotide + Dimethylbenzimidazole => H+ + Niacin + alpha-Ribazole 5'-phosphate  (cytosol)
   KEGG R04148

17. alpha-ribazole 5-phosphate phosphatase, EC 3.1.3.73
   H2O + alpha-Ribazole 5'-phosphate => Phosphate + alpha-Ribazole  (cytosol)
   Genes: A4V11_RS05965
   KEGG R04594

18. Fe(II):oxygen oxidoreductase, EC 1.16.3.1
   2 H2O + 4 fe3 => O2 + 4 H+ + 4 Fe2+  (cytosol)
   KEGG R00078